AAA044O16_SEED_model (joshamilton/Hamilton_acI_2017): Alanine, aspartate and glutamate metabolism
Organism: an organism or community that the file does not name
8 reactions and 10 genes.
The model file names no subsystems; reactions are grouped by the subsystem or pathway that their identifiers have in BiGG, VMH, KEGG or MetaCyc, so a group may be only a fragment of its pathway.

1. L-Aspartic acid:oxygen oxidoreductase (deaminating), EC 1.4.3.16
   L-Aspartate + H2O + O2 -> Oxaloacetate + NH3 + H2O2  (cytosol_0)
   Genes: AAA044O16_CDS_1613 or AAA044O16_CDS_2104

2. L-Aspartate:2-oxoglutarate aminotransferase, EC 2.6.1.1
   L-Aspartate + 2-Oxoglutarate <-> Oxaloacetate + L-Glutamate  (cytosol_0)
   Genes: AAA044O16_CDS_2412

3. L-Glutamate:ammonia ligase (ADP-forming), EC 6.3.1.2
   ATP + NH3 + L-Glutamate -> H+ + Phosphate + L-Glutamine + ADP  (cytosol_0)
   Genes: AAA044O16_CDS_2654

4. L-Glutamine:D-fructose-6-phosphate aminotransferase (hexose, EC 2.6.1.16
   D-fructose-6-phosphate + L-Glutamine <-> L-Glutamate + D-Glucosamine phosphate  (cytosol_0)
   Genes: AAA044O16_CDS_1668

5. L-Glutamate:NADP+ oxidoreductase (transaminating), EC 1.4.1.13
   NADP + 2 L-Glutamate <-> H+ + 2-Oxoglutarate + L-Glutamine + NADPH  (cytosol_0)
   Genes: AAA044O16_CDS_1421 and AAA044O16_CDS_1420

6. L-aspartate:L-glutamine amido-ligase (AMP-forming), EC 6.3.5.4
   ATP + H2O + L-Aspartate + L-Glutamine -> AMP + L-Asparagine + PPi + L-Glutamate  (cytosol_0)
   Genes: AAA044O16_CDS_1821

7. L-Citrulline:L-aspartate ligase (AMP-forming), EC 6.3.4.5
   ATP + L-Aspartate + Citrulline <-> AMP + L-Argininosuccinate + PPi  (cytosol_0)
   Genes: AAA044O16_CDS_2446

8. N-(L-Argininosuccinate) arginie-lyase, EC 4.3.2.1
   L-Argininosuccinate <-> Fumarate + L-Arginine  (cytosol_0)
   Genes: AAA044O16_CDS_1470